Pathway: Ribosome - Helicobacter pylori Shi169
KEGG pathway hhq03010
Organism: Helicobacter pylori Shi169 (Prokaryotes > Bacteria > Campylobacterota > Helicobacter)
Genes are placed on KEGG's reference pathway by orthology. The organism may not use every step.
Only part of this genome's gene assignments is listed here.
Class: Genetic Information Processing > Translation

## Genes
* rplA (HPSH169_05970): large subunit ribosomal protein L1 [K02863]
* rplJ (HPSH169_05965): large subunit ribosomal protein L10 [K02864]
* rplK (HPSH169_05975): large subunit ribosomal protein L11 [K02867]
* rplM (HPSH169_00400): large subunit ribosomal protein L13 [K02871]
* rplN (HPSH169_06500): large subunit ribosomal protein L14 [K02874]
* rplO (HPSH169_06460): large subunit ribosomal protein L15 [K02876]
* rplP (HPSH169_06515): large subunit ribosomal protein L16 [K02878]
* rplQ (HPSH169_06415): large subunit ribosomal protein L17 [K02879]
* rplR (HPSH169_06470): large subunit ribosomal protein L18 [K02881]
* rplS (HPSH169_05665): large subunit ribosomal protein L19 [K02884]
* rplB (HPSH169_06535): large subunit ribosomal protein L2 [K02886]
* rplT (HPSH169_00605): large subunit ribosomal protein L20 [K02887]
* rplU (HPSH169_01665): large subunit ribosomal protein L21 [K02888]
* rplV (HPSH169_06525): large subunit ribosomal protein L22 [K02890]
* rplW (HPSH169_06540): large subunit ribosomal protein L23 [K02892]
* rplX (HPSH169_06495): large subunit ribosomal protein L24 [K02895]
* HPSH169_07370: 50S ribosomal protein L25/general stress protein Ctc [K02897]
* rpmA (HPSH169_01670): large subunit ribosomal protein L27 [K02899]
* rpmB (HPSH169_02530): large subunit ribosomal protein L28 [K02902]
* rplC (HPSH169_06550): large subunit ribosomal protein L3 [K02906]
* rpmE (HPSH169_02835): large subunit ribosomal protein L31 [K02909]
* rpmF (HPSH169_00985): large subunit ribosomal protein L32 [K02911]
* rpmG (HPSH169_05990): large subunit ribosomal protein L33 [K02913]
* rpmH (HPSH169_07105): large subunit ribosomal protein L34 [K02914]
* rpmI (HPSH169_00600): large subunit ribosomal protein L35 [K02916]
* rpmJ (HPSH169_06440): large subunit ribosomal protein L36 [K02919]
* rplD (HPSH169_06545): large subunit ribosomal protein L4 [K02926]
* rplE (HPSH169_06490): large subunit ribosomal protein L5 [K02931]
* rplF (HPSH169_06475): large subunit ribosomal protein L6 [K02933]
* rplL (HPSH169_05960): large subunit ribosomal protein L7/L12 [K02935]
* rplI (HPSH169_02635): large subunit ribosomal protein L9 [K02939]
* rpsA (HPSH169_05200): small subunit ribosomal protein S1 [K02945]
* rpsJ (HPSH169_06555): small subunit ribosomal protein S10 [K02946]
* rpsL (HPSH169_05945): small subunit ribosomal protein S12 [K02950]
* rpsM (HPSH169_06435): small subunit ribosomal protein S13 [K02952]
* rpsN (HPSH169_06485): small subunit ribosomal protein S14 [K02954]
* rpsO (HPSH169_02225): small subunit ribosomal protein S15 [K02956]
* rpsP (HPSH169_05685): small subunit ribosomal protein S16 [K02959]
* rpsQ (HPSH169_06505): small subunit ribosomal protein S17 [K02961]
* rpsR (HPSH169_06185): small subunit ribosomal protein S18 [K02963]
* rpsS (HPSH169_06530): small subunit ribosomal protein S19 [K02965]
* rpsB (HPSH169_07705): small subunit ribosomal protein S2 [K02967]
* rpsT (HPSH169_00355): small subunit ribosomal protein S20 [K02968]
* rpsU (HPSH169_02895): small subunit ribosomal protein S21 [K02970]
* rpsC (HPSH169_06520): small subunit ribosomal protein S3 [K02982]
* rpsD (HPSH169_06425): small subunit ribosomal protein S4 [K02986]
* rpsE (HPSH169_06465): small subunit ribosomal protein S5 [K02988]
* rpsF (HPSH169_06195): small subunit ribosomal protein S6 [K02990]
* rpsH (HPSH169_06480): small subunit ribosomal protein S8 [K02994]
* rpsI (HPSH169_00395): small subunit ribosomal protein S9 [K02996]
